# Quorum sensing - Acinetobacter baumannii AB030
KEGG pathway abau02024
Organism: Acinetobacter baumannii AB030 (Prokaryotes > Bacteria > other Gammaproteobacteria > Acinetobacter)
Projected from a reference pathway through KEGG orthologs, so not all of it need apply to this organism.
Class: Cellular Processes > Cellular community - prokaryotes

## Interactions and regulation (reference wiring, genes placed by orthology)
* IX87_10330 [qseC] activates IX87_10335 [qseB] and IX87_06675 [kdpE] by phosphorylation.
* IX87_02825 [crp] induces expression of IX87_15315 [zur].

## Genes
* IX87_06225: phospholipase C [K01114; EC 3.1.4.3]
* IX87_14800: phospholipase C [K01114; EC 3.1.4.3]
* IX87_12275: GTP cyclohydrolase [K01497; EC 3.5.4.25]
* IX87_19155: phospho-2-dehydro-3-deoxyheptonate aldolase [K01626; EC 2.5.1.54]
* IX87_20995: phospho-2-dehydro-3-deoxyheptonate aldolase [K01626; EC 2.5.1.54]
* IX87_15915: anthranilate synthase [K01657; EC 4.1.3.27]
* IX87_08525: anthranilate synthase subunit II [K01658; EC 4.1.3.27]
* IX87_15575: long-chain fatty acid--CoA ligase [K01897; EC 6.2.1.3]
* IX87_18890: peptide/nickel transport system ATP-binding protein [K02031, K02032]
* IX87_18880: peptide/nickel transport system permease protein [K02033]
* IX87_18885: peptide/nickel transport system permease protein [K02034]
* IX87_18870: peptide/nickel transport system substrate-binding protein [K02035]
* secA (IX87_11200): preprotein translocase subunit SecA [K03070; EC 7.4.2.8]
* IX87_17140: preprotein translocase subunit SecB [K03071]
* IX87_15955: preprotein translocase subunit SecE [K03073]
* IX87_16215: preprotein translocase subunit SecG [K03075]
* secY (IX87_12035): preprotein translocase subunit SecY [K03076]
* IX87_18285: RNA-binding protein [K03106; EC 3.6.5.4]
* IX87_21135: fused signal recognition particle receptor [K03110]
* IX87_11505: preprotein translocase subunit YajC [K03210]
* IX87_14465: YidC/Oxa1 family membrane protein insertase [K03217]
* IX87_06545: host factor-I protein [K03666]
* IX87_10330: histidine kinase [K07645; EC 2.7.13.3]
* IX87_10335: two-component system, OmpR family, response regulator QseB [K07666]
* IX87_06675: two-component system, OmpR family, KDP operon response regulator KdpE [K07667]
* IX87_15315: Fur family transcriptional regulator, zinc uptake regulator [K09823]
* IX87_16525: bacterial/archaeal transporter family-2 protein [K09936]
* IX87_02825: cyclic nucleotide-binding protein [K10914]
* IX87_15655: 5-amino-6-(5-phosphoribosylamino)uracil reductase [K11752; EC 3.5.4.26, 1.1.1.193]
* IX87_15130: N-acylhomoserine lactone synthase [K13061; EC 2.3.1.184]
* IX87_17175: RND transporter [K18139]
